lipoate biosynthesis and incorporation (yeast) in an organism or community that the file does not name
Subsystem of output_orthofinder_from_LF82 (PaulineGHG/aucomana), a genome-scale metabolic model of an organism or community that the file does not name. It holds 4 reactions and 2 genes.

1. octanoyl:GcvH transferase
   an octanoyl-[acp] + [glycine cleavage system lipoyl-carrier protein]-L-lysine => a [glycine-cleavage complex H protein] N6-octanoyl-L-lysine + a soluble [acyl-carrier protein] + H+  (cytosol)
   Genes: ECIAI1_0613

2. Lipoyl synthase
   2 S-adenosyl-L-methionine + a [glycine-cleavage complex H protein] N6-octanoyl-L-lysine + 2 a sulfurated + 2 a reduced [2Fe-2S] ferredoxin => a [glycine-cleavage complex H protein] N6-[(R)-lipoyl]-L-lysine + 2 L-methionine + 2 5'-deoxyadenosine + 2 an unsulfurated + 2 an oxidized [2Fe-2S] ferredoxin  (cytosol)
   Genes: ECIAI1_0611

3. Lipoyl synthase
   2 S-adenosyl-L-methionine + a [pyruvate dehydrogenase E2 protein] N6-octanoyl-L-lysine + 2 a sulfurated + 2 a reduced [2Fe-2S] ferredoxin => a [pyruvate dehydrogenase E2 protein] N6-lipoyl-L-lysine + 2 L-methionine + 2 5'-deoxyadenosine + 2 an unsulfurated + 2 an oxidized [2Fe-2S] ferredoxin  (cytosol)
   Genes: ECIAI1_0611

4. Lipoyl synthase
   2 S-adenosyl-L-methionine + a [2-oxoglutarate-dehydrogenase E2 protein] N6-octanoyl-L-lysine + 2 a sulfurated + 2 a reduced [2Fe-2S] ferredoxin => a [2-oxoglutarate dehydrogenase E2 protein] N6-lipoyl-L-lysine + 2 L-methionine + 2 5'-deoxyadenosine + 2 an unsulfurated + 2 an oxidized [2Fe-2S] ferredoxin  (cytosol)
   Genes: ECIAI1_0611

Genes: ECIAI1_0613, ECIAI1_0611